iBif452.V01.00 (beatrizgj/MDPbiomeGEM): Exchange and demand reactions
Organism: an organism or community that the file does not name
10 reactions.

Boundary reactions, extraorganism, both ways: D-Glucose_C6H12O6; Phosphate_H3O4P; Glycolaldehyde_C2H4O2; 4-Amino-5-hydroxymethyl-2-methylpyrimidine_C6H9N3O; Raffinose_C18H32O16; Stachyose_C24H42O21; Cellobiose_C12H22O11; Kestose_C18H32O16; Starch_11Glc.
Boundary reactions, extraorganism, leaves the system: L-Lactate_C3H5O3.